Fusobacterium nucleatum subsp. vincentii 4_1_13 (gabrielatof/MCF7-Fn-MetabolicModel): Nucleotide interconversion
Organism: Fusobacterium nucleatum
54 reactions and 16 genes.

- AMP + ATP <=> 2 ADP in the cytoplasm. Adenylate Kinase (EC 2.7.4.3), encoded by 469606.3.peg.360.
- AMP + GTP <=> ADP + GDP in the cytoplasm. Adentylate Kinase (GTP) (EC 2.7.4.10, 2.7.4.4), encoded by 469606.3.peg.360.
- ADPribose + Water => AMP + 2 proton + alpha-D-Ribose 5-phosphate in the cytoplasm. ADPribose Diphosphatase (EC 3.6.1.13), encoded by 469606.3.peg.1285.
- L-aspartate(1-) + GTP + IMP => N6-(1,2-Dicarboxyethyl)-AMP + GDP + 2 proton + hydrogenphosphate in the cytoplasm. Adenylosuccinate Synthase (EC 6.3.4.4), encoded by 469606.3.peg.1590.
- Water + adenosine 3,5-bismonophosphate(4-) => AMP + hydrogenphosphate in the cytoplasm. 3, 5-Bisphosphate Nucleotidase (EC 3.1.3.7, 3.1.3.97), no gene assigned.
- ATP + CMP <=> ADP + CDP in the cytoplasm. Cytidylate Kinase (CMP) (EC 2.7.4.14, 2.7.4.25), encoded by 469606.3.peg.1593 or 469606.3.peg.339.
- AMP + CTP <=> ADP + CDP in the cytoplasm. adenylate kinase (CTP), encoded by 469606.3.peg.360.
- ATP + CDP <=> ADP + CTP in the cytoplasm. Nucleoside-Diphosphate Kinase (ATP:CDP) (EC 2.7.4.6), no gene assigned.
- CTP + Reduced thioredoxin => dCTP + Water + Oxidized thioredoxin in the cytoplasm. ribonucleoside-triphosphate reductase (CTP) (EC 1.17.4.2), encoded by 469606.3.peg.549.
- AMP + dCTP <=> ADP + dCDP in the cytoplasm. adenylate kinase (dCTP), encoded by 469606.3.peg.360.
- ATP + dCMP <=> ADP + dCDP in the cytoplasm. Cytidylate Kinase (dCMP) (EC 2.7.4.13, 2.7.4.14, 2.7.4.25), encoded by 469606.3.peg.1593 or 469606.3.peg.339.
- ATP + dCDP <=> ADP + dCTP in the cytoplasm. Nucleoside-Diphosphate Kinase (ATP:dCDP) (EC 2.7.4.6), no gene assigned.
- CDP + Reduced thioredoxin => dCDP + Water + Oxidized thioredoxin in the cytoplasm. Ribonucleoside-Diphosphate Reductase (CDP) (EC 1.17.4.1), encoded by 469606.3.peg.964 and 469606.3.peg.965.
- ATP + dGMP <=> ADP + dGDP in the cytoplasm. Deoxyguanylate Kinase (dGMP:ATP) (EC 2.7.4.12, 2.7.4.13, 2.7.4.8), encoded by 469606.3.peg.1916.
- AMP + dGTP <=> ADP + dGDP in the cytoplasm. adenylate kinase (dGTP), encoded by 469606.3.peg.360.
- ATP + dGDP <=> ADP + dGTP in the cytoplasm. Nucleoside-Diphosphate Kinase (ATP:dGDP) (EC 2.7.4.6), no gene assigned.
- dGTP + Water => Deoxyguanosine + triphosphate(5-) in the cytoplasm. Nucleoside triphosphate tripolyhydrolase (EC 3.1.5.1), encoded by 469606.3.peg.1941.
- AMP + triphosphate(5-) <=> ADP + Diphosphate in the cytoplasm. adenylate kinase (Inorganic triphosphate) (EC 2.7.4.3), encoded by 469606.3.peg.360.
- Deoxyuridine + hydrogenphosphate <=> 2-Deoxy-D-ribose 1-phosphate + uracil in the cytoplasm. Deoxyuridine Phosphorylase (EC 2.4.2.1, 2.4.2.2, 2.4.2.3), encoded by 469606.3.peg.2.
- Water + IMP + Nicotinamide adenine dinucleotide => proton + Nicotinamide adenine dinucleotide - reduced + Xanthosine 5-phosphate in the cytoplasm. IMP Dehydrogenase (EC 1.1.1.205), encoded by 469606.3.peg.297.
- ATP + L-glutamine + Water + Xanthosine 5-phosphate => AMP + L-glutamate(1-) + GMP + 2 proton + Diphosphate in the cytoplasm. GMP Synthase (EC 6.3.5.2), encoded by 469606.3.peg.609.
- ATP + GMP <=> ADP + GDP in the cytoplasm. Guanylate Kinase (GMP:ATP) (EC 2.7.4.8), encoded by 469606.3.peg.1916.
- dATP + GMP <=> dADP + GDP in the cytoplasm. guanylate kinase (GMPdATP) (EC 2.7.4.8), encoded by 469606.3.peg.1916.
- AMP + dATP <=> ADP + dADP in the cytoplasm. adenylate kinase (dATP), encoded by 469606.3.peg.360.
- ATP + dADP <=> ADP + dATP in the cytoplasm. Nucleoside-Diphosphate Kinase (ATP:dADP) (EC 2.7.4.6), no gene assigned.
- ATP + dAMP(2-) <=> ADP + dADP in the cytoplasm. ATP:AMP Phosphotransferase Ec:2.7.4.11, encoded by 469606.3.peg.360.
- GMP + Water => Guanosine + hydrogenphosphate in the cytoplasm. 5-Nucleotidase (GMP) (EC 3.1.3.5), no gene assigned.
- Water + Xanthosine 5-phosphate => hydrogenphosphate + xanthosine in the cytoplasm. 5-Nucleotidase (XMP) (EC 3.1.3.5), no gene assigned.
- hydrogenphosphate + xanthosine <=> alpha-D-Ribose 1-phosphate + Xanthine in the cytoplasm. Purine-Nucleoside Phosphorylase (Xanthosine) (EC 2.4.2.-, 2.4.2.1), encoded by 469606.3.peg.2.
- Adenosine + hydrogenphosphate <=> Adenine + alpha-D-Ribose 1-phosphate in the cytoplasm. Purine-Nucleoside Phosphorylase (Adenosine) (EC 2.4.2.1), encoded by 469606.3.peg.2.
- ATP + GDP <=> ADP + GTP in the cytoplasm. Nucleoside-Diphosphate Kinase (ATP:GDP) (EC 2.7.4.6), no gene assigned.
- ATP + UDP <=> ADP + UTP in the cytoplasm. Nucleoside-Diphosphate Kinase (ATP:UDP) (EC 2.7.4.6), no gene assigned.
- ATP + Ammonium + UTP => ADP + CTP + 2 proton + hydrogenphosphate in the cytoplasm. CTP Synthase (NH3) (EC 6.3.4.2), no gene assigned.
- Reduced thioredoxin + UTP => dUTP + Water + Oxidized thioredoxin in the cytoplasm. ribonucleoside-triphosphate reductase (UTP) (EC 1.17.4.2), encoded by 469606.3.peg.549.
- AMP + dUTP <=> ADP + dUDP in the cytoplasm. adenylate kinase (dUTP), encoded by 469606.3.peg.360.
- ATP + dUDP <=> ADP + dUTP in the cytoplasm. Nucleoside-Diphosphate Kinase (ATP:dUDP) (EC 2.7.4.6), no gene assigned.
- ATP + dUMP <=> ADP + dUDP in the cytoplasm. ATP:dUMP Phosphotransferase, encoded by 469606.3.peg.1611.
- AMP + UTP <=> ADP + UDP in the cytoplasm. Uridine triphosphate:AMP phosphotransferase, encoded by 469606.3.peg.360.
- dAMP(2-) + Water => 2-deoxyadenosine + hydrogenphosphate in the cytoplasm. 5-Nucleotidase (dAMP) (EC 3.1.3.5, 3.1.3.89), no gene assigned.
- AMP + Water => Adenosine + hydrogenphosphate in the cytoplasm. 5-Nucleotidase (AMP) (EC 3.1.3.5), no gene assigned.
- dGMP + Water => Deoxyguanosine + hydrogenphosphate in the cytoplasm. 5-Nucleotidase (dGMP) (EC 3.1.3.5, 3.1.3.89), no gene assigned.
- ADP + Reduced thioredoxin => dADP + Water + Oxidized thioredoxin in the cytoplasm. Ribonucleoside-Diphosphate Reductase (ADP) (EC 1.17.4.1), encoded by 469606.3.peg.964 and 469606.3.peg.965.
- GDP + Reduced thioredoxin => dGDP + Water + Oxidized thioredoxin in the cytoplasm. Ribonucleoside-Diphosphate Reductase (GDP) (EC 1.17.4.1), encoded by 469606.3.peg.964 and 469606.3.peg.965.
- Reduced thioredoxin + UDP => dUDP + Water + Oxidized thioredoxin in the cytoplasm. Ribonucleoside-Diphosphate Reductase (UDP) (EC 1.17.4.1), encoded by 469606.3.peg.964 and 469606.3.peg.965.
- ATP + Reduced thioredoxin => dATP + Water + Oxidized thioredoxin in the cytoplasm. ribonucleoside-triphosphate reductase (ATP) (EC 1.17.4.2), encoded by 469606.3.peg.549.
- GTP + Reduced thioredoxin => dGTP + Water + Oxidized thioredoxin in the cytoplasm. ribonucleoside-triphosphate reductase (GTP) (EC 1.17.4.2), encoded by 469606.3.peg.549.
- dUMP + 5,10-Methylenetetrahydrofolate => 7,8-Dihydrofolate + dTMP in the cytoplasm. Thymidylate Synthase (EC 2.1.1.45), encoded by 469606.3.peg.1704.
- ATP + dTMP => ADP + dTDP in the cytoplasm. DTMP Kinase (EC 2.7.4.12, 2.7.4.13, 2.7.4.9), encoded by 469606.3.peg.383.
- AMP + dTTP <=> ADP + dTDP in the cytoplasm. adenylate kinase (dTTP), encoded by 469606.3.peg.360.
- ATP + dTDP <=> ADP + dTTP in the cytoplasm. Nucleoside-Diphosphate Kinase (ATP:dTDP) (EC 2.7.4.6), no gene assigned.
- dTTP + Water => dTMP + proton + Diphosphate in the cytoplasm. Nucleoside triphosphate pyrophosphorylase (dttp) (EC 3.6.1.19, 3.6.1.9), no gene assigned.
- ATP + UMP <=> ADP + UDP in the cytoplasm. UMP Kinase (EC 2.7.4.14, 2.7.4.22, 2.7.4.4), encoded by 469606.3.peg.1611.
- Cytidine + ITP(3-) => CMP + proton + IDP(3-) in the cytoplasm. ITPcytidine 5-phosphotransferase, encoded by 469606.3.peg.1593 or 469606.3.peg.339.
- ATP + IDP(3-) <=> ADP + ITP(3-) in the cytoplasm. Nucleoside-Diphosphate Kinase (ATP:IDP) (EC 2.7.4.6), no gene assigned.

Genes: 469606.3.peg.360, 469606.3.peg.1285, 469606.3.peg.1590, 469606.3.peg.1593, 469606.3.peg.339, 469606.3.peg.1916, 469606.3.peg.383, 469606.3.peg.2, 469606.3.peg.609, 469606.3.peg.297, 469606.3.peg.1941, 469606.3.peg.964, 469606.3.peg.965, 469606.3.peg.549, 469606.3.peg.1704, 469606.3.peg.1611